(4Z,7Z,10Z,13Z,16Z)-docosapentaenoate biosynthesis (6-desaturase) in Ectocarpus
Subsystem of fwgem Ectocarpus sp6 SP, a genome-scale metabolic model of Ectocarpus. It holds 10 reactions and 14 genes.

- (7Z,10Z,13Z,16Z)-3-oxodocosatetraenoyl-CoA + NADPH + H+ => (3R,7Z,10Z,13Z,16Z)-3-hydroxydocosatetraenoyl-CoA + NADP+ in the cytosol. RXN-16112, encoded by Ecto_sp6_S_contig12_2148_1.
- (3R,7Z,10Z,13Z,16Z)-3-hydroxydocosatetraenoyl-CoA => (2E,7Z,10Z,13Z,16Z)-docosapentaenoyl-CoA + H2O in the cytosol. RXN-16113, encoded by (Ecto_sp6_S_contig59_14518_1) or (Ecto_sp6_S_contig74_16507_1).
- (2E,7Z,10Z,13Z,16Z)-docosapentaenoyl-CoA + NADPH + H+ => adrenoyl-CoA + NADP+ in the cytosol. RXN-16114, encoded by Ecto_sp6_S_contig16_4543_1.
- (9Z,12Z,15Z,18Z)-3-oxotetracosatetraenoyl-CoA + NADPH + H+ => (3R,9Z,12Z,15Z,18Z)-3-hydroxytetracosatetraenoyl-CoA + NADP+ in the cytosol. RXN-17109, encoded by Ecto_sp6_S_contig12_2148_1.
- (3R,9Z,12Z,15Z,18Z)-3-hydroxytetracosatetraenoyl-CoA => (2E,9Z,12Z,15Z,18Z)-tetracosapentaenoyl-CoA + H2O in the cytosol. RXN-17110, encoded by (Ecto_sp6_S_contig59_14518_1) or (Ecto_sp6_S_contig74_16507_1).
- (2E,9Z,12Z,15Z,18Z)-tetracosapentaenoyl-CoA + NADPH + H+ => (9Z,12Z,15Z,18Z)-tetracosatetraenoyl-CoA + NADP+ in the cytosol. RXN-17111, encoded by Ecto_sp6_S_contig16_4543_1.
- (9Z,12Z,15Z,18Z)-tetracosatetraenoyl-CoA + 2 a ferrocytochrome b5 + 2 H+ + dioxygen => (6Z,9Z,12Z,15Z,18Z)-tetracosapentaenoyl-CoA + 2 H2O + 2 a ferricytochrome b5 in the cytosol. RXN-17112, encoded by Ecto_sp6_S_contig55_14143_1.
- (6Z,9Z,12Z,15Z,18Z)-tetracosapentaenoyl-CoA + dioxygen => (2E,6Z,9Z,12Z,15Z,18Z)-tetracosahexaenoyl-CoA + hydrogen peroxide in the cytosol. RXN-17113, encoded by (Ecto_sp6_S_contig28_8406_1) or (Ecto_sp6_S_contig13_2720_1) or (Ecto_sp6_S_contig13_2729_1).
- (2E,6Z,9Z,12Z,15Z,18Z)-tetracosahexaenoyl-CoA + H2O => (3S,6Z,9Z,12Z,15Z,18Z)-3-hydroxytetracosapentaenoyl-CoA in the cytosol. enoyl-CoA hydratase, encoded by (Ecto_sp6_S_contig4_11383_1) or (Ecto_sp6_S_contig8_17181_1) or (Ecto_sp6_S_contig101_808_1) or (Ecto_sp6_S_contig14_3589_1) or (Ecto_sp6_S_contig21_6495_1).
- coenzyme A + (6Z,9Z,12Z,15Z,18Z)-3-oxotetracosapentaenoyl-CoA => (4Z,7Z,10Z,13Z,16Z)-docosapentaenoyl-CoA + acetyl-CoA in the cytosol. rxn07743, encoded by (Ecto_sp6_S_contig8_17181_1) or (Ecto_sp6_S_contig101_808_1) or (Ecto_sp6_S_contig43_12239_1) or (Ecto_sp6_S_contig13_2729_1).